Prokaryote_Universal (emmamglass/reconstructor): pyrroloquinoline quinone biosynthesis
Organism: an organism or community that the file does not name
7 reactions.
The model file names no subsystems; reactions are grouped by the subsystem or pathway that their identifiers have in BiGG, VMH, KEGG or MetaCyc, so a group may be only a fragment of its pathway.

reaction | equation | compartment | EC | gene rule | PMID
6-(2-Amino-2-Carboxyethyl)-7,8-Dioxo-7,8-Dihydroquinoline-2,4-Dicarboxylate:Oxygen Oxidoreductase (Cyclizing) | 3 O2 + 6-(2-Amino-2-carboxyethyl)-7,8-dioxo-1,2,3,4,7,8-hexahydroquinoline- 2,4-dicarboxylate => 2 H2O + 2 H2O2 + H+ + Pyrroloquinoline-quinone | cytosol | 1.3.3.11 | - | -
RXN-11176 | EXXXY peptide <=> 2 H+ + E-Y cross-linked EXXXY peptide | cytosol | - | - | -
rxn46443_c | S-Adenosyl-L-methionine + EXXXY peptide <=> L-Methionine + H+ + 5'-Deoxyadenosine + E-Y cross-linked EXXXY peptide | cytosol | 1.21.98.4 | - | -
RXN-11178 | 2-amino-4-[5-(2-amino-2-carboxylatoethyl)-2-hydroxyphenyl]pentanedioate <=> H+ + 2-amino-4-[3-(2-amino-2-carboxylatoethyl)-6-oxocyclohexa-1,4-dien-1-yl]pentanedioate | cytosol | - | - | -
RXN-11179 | 2-amino-4-[3-(2-amino-2-carboxylatoethyl)-6-oxocyclohexa-1,4-dien-1-yl]pentanedioate => H2O + 6-(2-amino-2-carboxylatoethyl)-1,2,3,4-tetrahydroquinoline-2,4-dicarboxylate | cytosol | - | - | -
RXN-11180 | O2 + 6-(2-amino-2-carboxylatoethyl)-1,2,3,4-tetrahydroquinoline-2,4-dicarboxylate => 3a-(2-amino-2-carboxyethyl)-4,5-dioxo-4,5,6,7,8,9-hexahydroquinoline-7,9-dicarboxylate | cytosol | - | - | -
RXN-11181 | 3 O2 + 3a-(2-amino-2-carboxyethyl)-4,5-dioxo-4,5,6,7,8,9-hexahydroquinoline-7,9-dicarboxylate => 2 H2O + 2 H2O2 + 3 H+ + Pyrroloquinoline-quinone | cytosol | - | - | -